One subsystem of 685782.3 (emmamglass/ProbioticsAndWomensHealth), a genome-scale metabolic model of Bartonella rochalimae ATCC BAA-1498: 7 reactions and 9 genes.
The model file names no subsystems; reactions are grouped by the subsystem or pathway that their identifiers have in BiGG, VMH, KEGG or MetaCyc, so a group may be only a fragment of its pathway.
The model names genes by KEGG entries, such as barr:Bra60_010040. These are probably homologs, not this organism's own genes.

1. Glyoxalase Ii, EC 3.1.2.6
   (R)-S-Lactoylglutathione + H2O ⇌ GSH + D-Lactate + H+  (cytosol)
   Genes: barr:Bra60_010040 or barr:Bra60_013420 or haxi:HAALTHF_35130n

2. (R)-Lactate:ferricytochrome-c 2-oxidoreductase, EC 1.1.2.4
   2 Cytochrome c3+ + D-Lactate ⇌ 2 Cytochrome c2+ + Pyruvate + 2 H+  (cytosol)
   Genes: rle:RL0959

3. Ppdk, EC 2.7.9.1
   ATP + Phosphate + Pyruvate → Phosphoenolpyruvate + PPi + AMP + 2 H+  (cytosol)
   Genes: bara:BA1379B_008810

4. Malate Dehydrogenase (Oxaloacetate Decarboxylating) (Nadp+), EC 1.1.1.40
   NADP + L-Malate ⇌ NADPH + CO2 + Pyruvate  (cytosol)
   Genes: bara:BA1379B_013290 or bara:BA1379B_004400

5. L-Lactate Dehydrogenase (Ferricytochrome), EC 1.1.2.3
   L-Lactate + 2 Cytochrome c3+ ⇌ Pyruvate + 2 H+ + 2 Cytochrome c2+  (cytosol)
   Genes: bara:BA1379B_000840

6. ATP:acetate adenylyltransferase, EC 6.2.1.1
   ATP + Acetate → Acetyl adenylate + PPi  (cytosol)
   Genes: bara:BA1379B_011410

7. Acetyl Adenylate:Coa Acetyltransferase, EC 6.2.1.1
   CoA + Acetyl adenylate ⇌ AMP + Acetyl-CoA + H+  (cytosol)
   Genes: bara:BA1379B_011410

Subsystem: Pyruvate metabolism